One subsystem of GCA_900537995.1 (dienerlab/2026_strain_course), a genome-scale metabolic model of an organism or community that the file does not name: 6 reactions and 6 genes.

reaction | equation | compartment | EC | gene rule | PMID
L-cystathionine cysteine-lyase (deaminating; 2-oxobutanoate-forming) | H2O + Cystathionine -> NH3 + 2-Oxobutyrate + L-Cysteine | cytosol | 4.4.1.1 | LR027880_1_1466 or LR027880_1_1725 or LR027880_1_2646 or LR027880_1_299 or LR027880_1_3465 or LR027880_1_359 | -
L-Cysteine hydrogen-sulfide-lyase (deaminating; pyruvate-forming) | H2O + L-Cysteine -> H+ + NH3 + Pyruvate + H2S | cytosol | 4.4.1.1 | LR027880_1_1466 or LR027880_1_1725 or LR027880_1_2646 or LR027880_1_299 or LR027880_1_3465 or LR027880_1_359 | -
L-Cystine L-Cysteine-lyase (deaminating) | H2O + L-Cystine <-> NH3 + Pyruvate + Thiocysteine | cytosol | 4.4.1.1 | LR027880_1_1466 or LR027880_1_1725 or LR027880_1_2646 or LR027880_1_299 or LR027880_1_3465 or LR027880_1_359 | -
Selenomethionine methanethiol-lyase (deaminating) | H2O + Selenomethionine <-> NH3 + 2-Oxobutyrate + Methaneselenol | cytosol | 4.4.1.1 | LR027880_1_1466 or LR027880_1_1725 or LR027880_1_2646 or LR027880_1_299 or LR027880_1_3465 or LR027880_1_359 | -
Selenocystathionine Lysteine-lyase (deaminating) | H2O + Selenocystathionine <-> NH3 + 2-Oxobutyrate + Selenocysteine | cytosol | 4.4.1.1 | LR027880_1_1466 or LR027880_1_1725 or LR027880_1_2646 or LR027880_1_299 or LR027880_1_3465 or LR027880_1_359 | -
2-Aminobut-2-enoate aminohydrolase (spontaneous) | H2O + 2-Aminobut-2-enoate -> NH3 + 2-Oxobutyrate | cytosol | 4.4.1.1 | LR027880_1_1466 or LR027880_1_1725 or LR027880_1_2646 or LR027880_1_299 or LR027880_1_3465 or LR027880_1_359 | -

Genes: LR027880_1_1466, LR027880_1_1725, LR027880_1_2646, LR027880_1_299, LR027880_1_3465, LR027880_1_359

Subsystem: L-cysteine biosynthesis III (from L-homocysteine)